# Propanoate metabolism - Aliarcobacter butzleri ED-1
KEGG pathway abt00640
Organism: Aliarcobacter butzleri ED-1 (Prokaryotes > Bacteria > Campylobacterota > Aliarcobacter)
Derived from the reference map by orthology, which does not show that the pathway is active here.
Class: Metabolism > Carbohydrate metabolism

Methylcitrate cycle (module M00982, partly present)
(1) Oxaloacetate + Propanoyl-CoA <=> 2-Methylcitrate. 2-Methylcitrate + CoA <=> Propanoyl-CoA + Oxaloacetate + H2O (R00931, EC 2.3.3.5). Catalysed by 2-methylcitrate synthase: ABED_0260.
(2) 2-Methylcitrate => 2-Methyl-trans-aconitate. 2-Methylcitrate <=> 2-Methyl-trans-aconitate + H2O (R11263, EC 4.2.1.117). Catalysed by 2-methylcitrate dehydratase (2-methyl-trans-aconitate forming): ABED_0261.
(3) 2-Methyl-trans-aconitate <=> (Z)-But-2-ene-1,2,3-tricarboxylate (R11264, EC 5.3.3.-). Catalysed by 2-methylaconitate isomerase: ABED_0262.
(4) (Z)-But-2-ene-1,2,3-tricarboxylate <=> (2S,3R)-3-Hydroxybutane-1,2,3-tricarboxylate. (2S,3R)-3-Hydroxybutane-1,2,3-tricarboxylate <=> (Z)-But-2-ene-1,2,3-tricarboxylate + H2O (R04425, EC 4.2.1.99). Catalysed by aconitate hydratase 2 / 2-methylisocitrate dehydratase: ABED_1343.
(5) (2S,3R)-3-Hydroxybutane-1,2,3-tricarboxylate <=> Succinate. (2S,3R)-3-Hydroxybutane-1,2,3-tricarboxylate <=> Pyruvate + Succinate (R00409, EC 4.1.3.30). Catalysed by methylisocitrate lyase: ABED_0259.
(6) Succinate => Fumarate. Reaction R02164. No gene is listed for this step.
(7) Fumarate => (S)-Malate. (S)-Malate <=> Fumarate + H2O (R01082, EC 4.2.1.2). Catalysed by fumarate hydratase, class I: ABED_1737; fumarate hydratase, class II: ABED_0670.
(8) (S)-Malate => Oxaloacetate. (S)-Malate + NAD+ <=> Oxaloacetate + NADH + H+ (R00342, EC 1.1.1.37). Catalysed by malate dehydrogenase: ABED_1228. Alternatively: (S)-Malate + Quinone <=> Oxaloacetate + Hydroquinone (R00361, EC 1.1.5.4). Catalysed by malate dehydrogenase (quinone): ABED_0485.

Further reactions
* Propanoyl-CoA <=> Propionyladenylate. Propionyladenylate + CoA <=> AMP + Propanoyl-CoA (R00926, EC 6.2.1.1). Catalysed by acetyl-CoA synthetase: ABED_1734.
* Propionyladenylate <=> Propanoate. ATP + Propanoate <=> Diphosphate + Propionyladenylate (R01354, EC 6.2.1.1). Catalysed by acetyl-CoA synthetase: ABED_1734.
* Propanoyl phosphate <=> Propanoyl-CoA. Propanoyl-CoA + Orthophosphate <=> Propanoyl phosphate + CoA (R00921, EC 2.3.1.8). Catalysed by phosphate acetyltransferase: ABED_0468.
* Enzyme N6-(dihydrolipoyl)lysine => Enzyme N6-(lipoyl)lysine. Enzyme N6-(dihydrolipoyl)lysine + NAD+ <=> Enzyme N6-(lipoyl)lysine + NADH + H+ (R07618, EC 1.8.1.4). Catalysed by dihydrolipoyl dehydrogenase: ABED_1375.
* Propanoate <=> Propanoyl phosphate. ATP + Propanoate <=> ADP + Propanoyl phosphate (R01353, EC 2.7.2.1). Catalysed by acetate kinase: ABED_0467, ABED_0469, ABED_0471.
* Propenoyl-CoA => Propanoyl-CoA. Propanoyl-CoA + NADP+ <=> Propenoyl-CoA + NADPH + H+ (R00919, EC 1.3.1.-). Catalysed by acrylyl-CoA reductase (NADPH): ABED_0027.
* Acetyl-CoA => Malonyl-CoA. ATP + Acetyl-CoA + HCO3- <=> ADP + Orthophosphate + Malonyl-CoA (R00742, EC 6.4.1.2). Catalysed by acetyl-CoA carboxylase, biotin carboxylase subunit: ABED_0041; acetyl-CoA carboxylase carboxyl transferase subunit alpha: ABED_1862; acetyl-CoA carboxylase carboxyl transferase subunit beta: ABED_0421; acetyl-CoA carboxylase biotin carboxyl carrier protein: ABED_0040.
